Organism: Bos taurus
Category: Metabolic

## Summary
A triglyceride (TG, triacylglycerol, TAG, or triacylglyceride) is an ester derived from glycerol and three fatty acids. Triglycerides are the main constituents of body fat in humans and other animals, as well as vegetable fat. They are also present in the blood to enable the bidirectional transference of adipose fat and blood glucose from the liver, and are a major component of human skin oils (Wikipedia). De novo biosynthesis of triglycerides is also known as the phosphatidic acid pathway, and it is mainly associated with the liver and adipose tissue. All membrane-localized enzymes are coloured dark green in the image. First, dihydroxyacetone phosphate (or glycerone phosphate) from glycolysis is used by the cytosolic enzyme glycerol-3-phosphate dehydrogenase [NAD(+)] to synthesize sn-glycerol 3-phosphate. Second, the mitochondrial outer membrane enzyme glycerol-3-phosphate acyltransferase esterifies an acyl-group to the sn-1 position of sn-glycerol 3-phosphate to form 1-acyl-sn-glycerol 3-phosphate (lysophosphatidic acid or LPA). The next three steps are localized to the endoplasmic reticulum membrane. The enzyme 1-acyl-sn-glycerol-3-phosphate acyltransferase converts LPA into phosphatidic acid (1,2-diacyl-sn-glycerol 3-phosphate) by esterifying an acyl-group to the sn-2 position of the glycerol backbone. Next, magnesium-dependent phosphatidate phosphatase catalyzes the conversion of phosphatidic acid into diacylglycerol. Last, the enzyme diacylglycerol O-acyltransferase synthesizes triacylglycerol from diacylglycerol and a fatty acyl-CoA.

## Reactions and transport
1. NADH + Dihydroxyacetone phosphate + Hydrogen Ion => NAD + Glycerol 3-phosphate; enzyme: Glycerol-3-phosphate dehydrogenase [NAD(+)], cytoplasmic (GPD1)
2. Isoheneicosanoyl-CoA + Glycerol 3-phosphate => Coenzyme A + LPA(i-21:0/0:0); enzyme: Dihydroxyacetone phosphate acyltransferase (GNPAT)
3. Transport: LPA(i-21:0/0:0) [Mitochondrial Outer Membrane] => LPA(i-21:0/0:0) [Endoplasmic Reticulum Membrane]
4. LPA(i-21:0/0:0) + Tridecanoyl-CoA => Coenzyme A + PA(i-21:0/13:0); enzyme: 1-acyl-sn-glycerol-3-phosphate acyltransferase alpha (AGPAT1)
5. Water + PA(i-21:0/13:0) => DG(i-21:0/13:0/0:0) + Phosphate; enzyme: Lipin 1 (LPIN1)
6. DG(i-21:0/13:0/0:0) + Anteisotridecanoyl-CoA => Coenzyme A + TG(i-21:0/13:0/a-13:0); enzyme: Diacylglycerol O-acyltransferase 1 (DGAT1)

## Linked pathways
Glycolysis via Dihydroxyacetone phosphate

## Proteins
Glycerol-3-phosphate dehydrogenase [NAD(+)], cytoplasmic (GPD1, Q5EA88); Dihydroxyacetone phosphate acyltransferase (GNPAT, A4IF87); Lipin 1 (LPIN1, E1BPE8); Diacylglycerol O-acyltransferase 1 (DGAT1, Q8MK44); 1-acyl-sn-glycerol-3-phosphate acyltransferase alpha (AGPAT1, Q95JH2)

## Metabolites
Anteisotridecanoyl-CoA; Coenzyme A; DG(i-21:0/13:0/0:0); Dihydroxyacetone phosphate; Glycerol 3-phosphate; Hydrogen Ion; Isoheneicosanoyl-CoA; LPA(i-21:0/0:0); NAD; NADH; PA(i-21:0/13:0); Phosphate; TG(i-21:0/13:0/a-13:0); Tridecanoyl-CoA; Water

Pathway: De Novo Triacylglycerol Biosynthesis TG(i-21:0/13:0/a-13:0) (SMP0111301, PW112344)